Generated by homology with MetaCyc database (JunGeng/Microbiota-D3): adenosine ribonucleotides de novo biosynthesis
Organism: Bacteroides uniformis ATCC 8492
3 reactions and 3 genes.

1. adenylosuccinate synthetase;adenylosuccinate synthase (ADENYLOSUCCINATE-SYNTHASE-RXN), EC 6.3.4.4
   GTP + IMP + L-aspartate -> adenylo-succinate + GDP + 2 H+ + phosphate  (system)
   Genes: QWU49_RS09850

2. adenylosuccinate lyase (AMPSYN-RXN), EC 4.3.2.2
   adenylo-succinate <-> AMP + fumarate  (system)
   Genes: purB

3. adenylate kinase;AMP kinase (ADENYL-KIN-RXN), EC 2.7.4.3
   AMP + ATP <-> 2 ADP  (system)
   Genes: QWU49_RS08790

Genes: purB, QWU49_RS09850, QWU49_RS08790